One subsystem of Achromobacter xylosoxidans GCA_001299295.1 (cristalzucsd/Achromobacter_xylosoxidans), a genome-scale metabolic model of Achromobacter xylosoxidans: 40 reactions and 3 genes.
The model file names no subsystems; reactions are grouped by the subsystem or pathway that their identifiers have in BiGG, VMH, KEGG or MetaCyc, so a group may be only a fragment of its pathway.

1. DsbA protein reoxidation reaction (aerobic)
   Periplasmic protein disulfide isomerase I (reduced) [periplasm] + Ubiquinone-8 [cytoplasm] -> Ubiquinol-8 [cytoplasm] + Periplasmic protein disulfide isomerase I (oxidized) [periplasm]
   Genes: G_CUI48422__46__1 [CUI48422.1] and G_CUJ39552__46__1 [CUJ39552.1]
   MetaNetX MNXR97791

2. gg4abut transport via diffusion
   Gamma-glutamyl-gamma aminobutyric acid [extracellular] <-> Gamma-glutamyl-gamma aminobutyric acid [periplasm]

3. gg4abut transport via diffusion
   Gamma-glutamyl-gamma aminobutyric acid [periplasm] <-> Gamma-glutamyl-gamma aminobutyric acid [cytoplasm]

4. acglu transport via diffusion
   N-Acetyl-L-glutamate [extracellular] <-> N-Acetyl-L-glutamate [periplasm]

5. acglu transport via diffusion
   N-Acetyl-L-glutamate [periplasm] <-> N-Acetyl-L-glutamate [cytoplasm]

6. Ammonia monooxygenase
   2 H+ [cytoplasm] + Ammonium [periplasm] + Ubiquinol-8 [cytoplasm] + O2 [periplasm] -> H2O [periplasm] + 3 H+ [periplasm] + Ubiquinone-8 [cytoplasm] + Hydroxylamine [periplasm]
   Genes: G_CUJ53725__46__1 [CUJ53725.1]

7. Hydroxylamine transport via diffusion
   Hydroxylamine [periplasm] -> Hydroxylamine [cytoplasm]

8. glu__D transport via diffusion
   D-Glutamate [extracellular] <-> D-Glutamate [periplasm]

9. glu__D transport via diffusion
   D-Glutamate [periplasm] <-> D-Glutamate [cytoplasm]

10. Hydroxylamine transport via diffusion
   Hydroxylamine [extracellular] -> Hydroxylamine [periplasm]

11. Dipeptide transport via ABC system gly asp
   ATP [cytoplasm] + H2O [cytoplasm] + Gly asp L [extracellular] -> H+ [cytoplasm] + ADP [cytoplasm] + Phosphate [cytoplasm] + Gly asp L [periplasm]

12. Dipeptide transport via diffusion
   Gly asp L [periplasm] -> Gly asp L [cytoplasm]

13. Dipeptide transport via ABC system gly glu
   ATP [cytoplasm] + H2O [cytoplasm] + Gly glu L [extracellular] -> H+ [cytoplasm] + ADP [cytoplasm] + Phosphate [cytoplasm] + Gly glu L [periplasm]

14. Dipeptide transport via diffusion
   Gly glu L [periplasm] -> Gly glu L [cytoplasm]

15. Dipeptide transport via ABC system ala gly
   ATP [cytoplasm] + H2O [cytoplasm] + L alanylglycine [extracellular] -> H+ [cytoplasm] + ADP [cytoplasm] + Phosphate [cytoplasm] + L alanylglycine [periplasm]

16. L_alagly transport via diffusion
   L alanylglycine [periplasm] -> L alanylglycine [cytoplasm]

17. Dipeptide transport via ABC system gly pro L
   ATP [cytoplasm] + H2O [cytoplasm] + Gly pro L [extracellular] -> H+ [cytoplasm] + ADP [cytoplasm] + Phosphate [cytoplasm] + Gly pro L [periplasm]

18. gly_pro__L transport via diffusion
   Gly pro L [periplasm] -> Gly pro L [cytoplasm]

19. Dipeptide transport via ABC system ala asp
   ATP [cytoplasm] + H2O [cytoplasm] + Ala L asp L [extracellular] -> H+ [cytoplasm] + ADP [cytoplasm] + Phosphate [cytoplasm] + Ala L asp L [periplasm]

20. ala_L_asp__L transport via diffusion
   Ala L asp L [periplasm] -> Ala L asp L [cytoplasm]

21. Dipeptide transport via ABC system ala gln
   ATP [cytoplasm] + H2O [cytoplasm] + Ala Gln [extracellular] -> H+ [cytoplasm] + ADP [cytoplasm] + Phosphate [cytoplasm] + Ala Gln [periplasm]

22. ala_L_gln__L transport via diffusion
   Ala Gln [periplasm] -> Ala Gln [cytoplasm]

23. Dipeptide transport via ABC system ala glu
   ATP [cytoplasm] + H2O [cytoplasm] + Ala L glu L [extracellular] -> H+ [cytoplasm] + ADP [cytoplasm] + Phosphate [cytoplasm] + Ala L glu L [periplasm]

24. ala_L_glu__L transport via diffusion
   Ala L glu L [periplasm] -> Ala L glu L [cytoplasm]

25. Dipeptide transport via ABC system ala his
   ATP [cytoplasm] + H2O [cytoplasm] + Ala His [extracellular] -> H+ [cytoplasm] + ADP [cytoplasm] + Phosphate [cytoplasm] + Ala His [periplasm]

26. ala_L_his__L transport via diffusion
   Ala His [periplasm] -> Ala His [cytoplasm]

27. Dipeptide transport via ABC system ala leu
   ATP [cytoplasm] + H2O [cytoplasm] + Ala Leu [extracellular] -> H+ [cytoplasm] + ADP [cytoplasm] + Phosphate [cytoplasm] + Ala Leu [periplasm]

28. ala_L_leu__L transport via diffusion
   Ala Leu [periplasm] -> Ala Leu [cytoplasm]

29. Dipeptide transport via ABC system ala thr
   ATP [cytoplasm] + H2O [cytoplasm] + Ala L Thr L [extracellular] -> H+ [cytoplasm] + ADP [cytoplasm] + Phosphate [cytoplasm] + Ala L Thr L [periplasm]

30. ala_L_Thr__L transport via diffusion
   Ala L Thr L [periplasm] -> Ala L Thr L [cytoplasm]

31. Dipeptide transport via ABC system gly asn
   ATP [cytoplasm] + H2O [cytoplasm] + Gly asn L [extracellular] -> H+ [cytoplasm] + ADP [cytoplasm] + Phosphate [cytoplasm] + Gly asn L [periplasm]

32. gly_asn__L transport via diffusion
   Gly asn L [periplasm] -> Gly asn L [cytoplasm]

33. Dipeptide transport via ABC system gly gln
   ATP [cytoplasm] + H2O [cytoplasm] + Gly Gln [extracellular] -> H+ [cytoplasm] + ADP [cytoplasm] + Phosphate [cytoplasm] + Gly Gln [periplasm]

34. gly_gln__L transport via diffusion
   Gly Gln [periplasm] -> Gly Gln [cytoplasm]

35. Dipeptide transport via ABC system gly met
   ATP [cytoplasm] + H2O [cytoplasm] + Gly Met [extracellular] -> H+ [cytoplasm] + ADP [cytoplasm] + Phosphate [cytoplasm] + Gly Met [periplasm]

36. gly_met__L transport via diffusion
   Gly Met [periplasm] -> Gly Met [cytoplasm]

37. Dipeptide transport via ABC system met ala
   ATP [cytoplasm] + H2O [cytoplasm] + Met L ala L [extracellular] -> H+ [cytoplasm] + ADP [cytoplasm] + Phosphate [cytoplasm] + Met L ala L [periplasm]

38. met_L_ala__L transport via diffusion
   Met L ala L [periplasm] -> Met L ala L [cytoplasm]

39. Cytochrome bc1 complex III
   2 H+ [cytoplasm] + Ubiquinol-8 [cytoplasm] + 2 oxidized cytochrome c [periplasm] -> 4 H+ [periplasm] + Ubiquinone-8 [cytoplasm] + 2 reduced cytochrome c [periplasm]

40. Cytochrome c oxidase terminal oxidase
   4 H+ [cytoplasm] + 0.5 O2 [cytoplasm] + 2 reduced cytochrome c [periplasm] -> 2 H+ [periplasm] + H2O [cytoplasm] + 2 oxidized cytochrome c [periplasm]

Subsystem: Transport